One subsystem of Lactobacillus brevis strain SF15B (Tjmoutinho/Lactobacillus), a genome-scale metabolic model of Levilactobacillus brevis: 3 reactions and 5 genes.
The model file names no subsystems; reactions are grouped by the subsystem or pathway that their identifiers have in BiGG, VMH, KEGG or MetaCyc, so a group may be only a fragment of its pathway.

1. 4-hydroxy-5-phenyltetrahydro-1,3-oxazin-2-one:NAD+ oxidoreductase, EC 1.1.1.1
   NAD + 4-Hydroxy-5-phenyltetrahydro-1,3-oxazin-2-one <=> NADH + H+ + 5-Phenyl-1,3-oxazinane-2,4-dione  (cytosol)
   Genes: 1580_._168_._peg_._1206 or 1580_._168_._peg_._1508 or 1580_._168_._peg_._2024 or 1580_._168_._peg_._2254 or 1580_._168_._peg_._445

2. alcophosphamide:NAD+ oxidoreductase, EC 1.1.1.1
   NADH + H+ + Aldophosphamide <=> NAD + Alcophosphamide  (cytosol)
   Genes: 1580_._168_._peg_._1206 or 1580_._168_._peg_._1508 or 1580_._168_._peg_._2024 or 1580_._168_._peg_._2254 or 1580_._168_._peg_._445

3. 2-phenyl-1,3-propanediol monocarbamate:NAD+ oxidoreductase, EC 1.1.1.1
   NAD + 2-Phenyl-1,3-propanediol monocarbamate <=> NADH + H+ + 3-Carbamoyl-2-phenylpropionaldehyde  (cytosol)
   Genes: 1580_._168_._peg_._1206 or 1580_._168_._peg_._1508 or 1580_._168_._peg_._2024 or 1580_._168_._peg_._2254 or 1580_._168_._peg_._445

Genes: 1580_._168_._peg_._1206, 1580_._168_._peg_._1508, 1580_._168_._peg_._2024, 1580_._168_._peg_._2254, 1580_._168_._peg_._445

Subsystem: Drug metabolism - cytochrome P450